1807756.0 (lanl/friendlyNets): Carbon fixation in photosynthetic organisms
Organism: Bacteroidales bacterium H8
3 reactions and 5 genes.
The model file names no subsystems; reactions are grouped by the subsystem or pathway that their identifiers have in BiGG, VMH, KEGG or MetaCyc, so a group may be only a fragment of its pathway.

reaction | equation | compartment | EC | gene rule | PMID
rxn01334_c0: Sedoheptulose 1,7-bisphosphate D-glyceraldehyde-3-phosphate-lyase | Sedoheptulose 1,7-bisphosphate <-> D-Erythrose4-phosphate + Glycerone-phosphate | cytosol | 4.1.2.-, 4.1.2.13 | MDA3823259.1 | -
rxn00785_c0: D-Fructose 6-phosphate:D-glyceraldehyde-3-phosphate glycolaldehyde transferase | D-fructose-6-phosphate + Glyceraldehyde3-phosphate <-> D-Xylulose5-phosphate + D-Erythrose4-phosphate | cytosol | 2.2.1.1 | MDA3821252.1 or MDA3823165.1 or MDA3824085.1 | -
rxn00548_c0: D-fructose-6-phosphate D-erythrose-4-phosphate-lyase (adding phosphate; acetyl-phosphate-forming) | Phosphate + D-fructose-6-phosphate -> H2O + Acetylphosphate + D-Erythrose4-phosphate | cytosol | 4.1.2.22 | MDA3823457.1 | -

Genes: MDA3823259.1, MDA3823457.1, MDA3821252.1, MDA3823165.1, MDA3824085.1